MetaCyc:glycolysis IV in Arabidopsis thaliana
Subsystem of Model Exported from COBRA Toolbox (emilpaulitz/PCM), a genome-scale metabolic model of Arabidopsis thaliana. It holds 8 reactions and 20 genes.

- 2-Phosphoglycerate ⇌ H2O, water + Phosphoenolpyruvate in the chloroplast. 2-phospho-D-glycerate hydro-lyase (phosphoenolpyruvate-forming) (EC 4.2.1.11), encoded by LOC103701678 or lcl_NC_052392.1_prot_XP_008782057.1_1617.
- H2O, water + Nicotinamide adenine dinucleotide phosphate + Glyceraldehyde 3-phosphate → Nicotinamide adenine dinucleotide phosphate - reduced + 2 H+, proton + 3-Phosphoglycerate in the chloroplast. D-glyceraldehyde 3-phosphate:NADP+ oxidoreductase (EC 1.2.1.9, 1.2.1.90), no gene assigned. Imported from aragem model, gpr from Uniprot
- Adenosine 5-triphosphate + H+, proton + D-Fructose 6-phosphate → Adenosine 5-diphosphate + Fructose 1,6-bisphosphate in the chloroplast. ATP:D-fructose-6-phosphate 1-phosphotransferase (EC 2.7.1.11), encoded by LOC103701533 or LOC103711028 or LOC103716412.
- Adenosine 5-triphosphate + 3-Phosphoglycerate ⇌ Adenosine 5-diphosphate + 3-Phospho-D-glyceroyl phosphate in the chloroplast. ATP:3-phospho-D-glycerate 1-phosphotransferase (EC 2.7.2.3), encoded by LOC103696938 or lcl_NC_052407.1_prot_XP_008776889.2_291 or lcl_NC_052407.1_prot_XP_008805982.2_292.
- Adenosine 5-diphosphate + Phosphoenolpyruvate + H+, proton → Adenosine 5-triphosphate + Pyruvate in the chloroplast. Pyr kinase (EC 2.7.1.40), encoded by (PKp3 and (lcl_NC_052407.1_prot_XP_008802273.2_361 or lcl_NC_052407.1_prot_XP_008802274.2_360)) or ((lcl_NC_052407.1_prot_XP_008802273.2_361 or lcl_NC_052407.1_prot_XP_008802274.2_360) and PKP-BETA1).
- Nicotinamide adenine dinucleotide + Orthophosphate + Glyceraldehyde 3-phosphate ⇌ Nicotinamide adenine dinucleotide - reduced + H+, proton + 3-Phospho-D-glyceroyl phosphate in the chloroplast. D-glyceraldehyde-3-phosphate:NAD+ oxidoreductase (phosphorylating) (EC 1.2.1.12, 1.2.1.59), encoded by lcl_NC_052392.1_prot_XP_038980646.1_423.
- Fructose 1,6-bisphosphate ⇌ 4 H+, proton + Dihydroxyacetone phosphate + Glyceraldehyde 3-phosphate in the chloroplast. D-fructose-1,6-bisphosphate D-glyceraldehyde-3-phosphate-lyase (glycerone-phosphate-forming) (EC 4.1.2.13), encoded by LOC103701278 or LOC103703210 or LOC108511071 or lcl_NC_052400.1_prot_XP_017696744.2_1239 or lcl_NC_052401.1_prot_XP_008784213.2_68 or lcl_NC_052405.1_prot_XP_008781507.2_70.
- Glyceraldehyde 3-phosphate ⇌ Dihydroxyacetone phosphate in the chloroplast. D-glyceraldehyde-3-phosphate aldose-ketose-isomerase (EC 5.3.1.1), encoded by LOC103714060.